One subsystem of AGORA2 Klebsiella pneumoniae UHKPC26, a genome-scale metabolic model of Klebsiella pneumoniae UHKPC26, version 2.01: 6 reactions and 11 genes.
Reactions are grouped by the subsystem they have in other AGORA2 strains.

- Dimethylallyl diphosphate + Isopentenyl diphosphate => Geranyl diphosphate + Diphosphate in the cytoplasm. Dimethylallyltranstransferase (EC 2.5.1.1), encoded by (WP_002918380.1 or HK34_RS04085) and (WP_004144656.1 or HK34_RS07285) and unknown genes.
- Geranyl diphosphate + Isopentenyl diphosphate => Farnesyl diphosphate + Diphosphate in the cytoplasm. Geranyltranstransferase (EC 2.5.1.10), encoded by ((WP_002918380.1 or HK34_RS04085) and (WP_004144656.1 or HK34_RS07285) and unknown genes or HK34_RS07285 or WP_004144656.1.
- Farnesyl diphosphate + Isopentenyl diphosphate => 2-trans,6-trans,10-trans-geranylgeranyl diphosphate(3-) + Diphosphate in the cytoplasm. Farnesyltranstransferase (EC 2.5.1.29), encoded by WP_002918380.1 or HK34_RS04085.
- Farnesyl diphosphate + Isopentenyl diphosphate => Diphosphate + trans,trans,cis-Geranylgeranyl diphosphate in the cytoplasm. Farnesyltranstransferase (Trans, Trans, Cis-Geranylgeranyl Diphosphate-Generating) (EC 2.5.1.-), encoded by HK34_RS11610.
- H+ + NADH + O2 + squalene => (S)-2,3-epoxysqualene + H2O + NAD+ in the cytoplasm. Squalene epoxidase (nad[c]), encoded by WP_002907759.1 or WP_004151785.1 or WP_002907771.1 or WP_002882894.1.
- lanosterol => (S)-2,3-epoxysqualene in the cytoplasm. (S)-2,3-epoxysqualene synthase (EC 5.4.99.7), encoded by HK34_RS17635 or WP_004151233.1.

Genes: WP_002918380.1, HK34_RS04085, WP_004144656.1, HK34_RS07285, HK34_RS11610, WP_002907759.1, WP_004151785.1, WP_002907771.1, WP_002882894.1, HK34_RS17635, WP_004151233.1

Subsystem: Cholesterol metabolism